One subsystem of Mada85 (Talon-Jost/SynCom), a genome-scale metabolic model of an organism or community that the file does not name: 23 reactions and 13 genes.

1. 2,5-dioxopentanoate:NADP+ 5-oxidoreductase, EC 1.2.1.26
   H2O + NADP + 2,5-Dioxopentanoate <=> 2 H+ + 2-Oxoglutarate + NADPH  (cytosol)
   Genes: gnl_DSMZ_unitig_0_quiver_consensus_1029169_1030584 or gnl_DSMZ_unitig_0_quiver_consensus_1041506_1042924 or gnl_DSMZ_unitig_0_quiver_consensus_1611197_1609722 or gnl_DSMZ_unitig_0_quiver_consensus_2522823_2521333 or gnl_DSMZ_unitig_0_quiver_consensus_2972428_2973930 or gnl_DSMZ_unitig_0_quiver_consensus_3159363_3157924 or gnl_DSMZ_unitig_0_quiver_consensus_3275098_3273671

2. Acetaldehyde:NAD+ oxidoreductase, EC 1.2.1.5
   H2O + NAD + Acetaldehyde => 2 H+ + NADH + Acetate  (cytosol)
   Genes: gnl_DSMZ_unitig_0_quiver_consensus_1029169_1030602 or gnl_DSMZ_unitig_0_quiver_consensus_1041506_1042924 or gnl_DSMZ_unitig_0_quiver_consensus_1611197_1609722 or gnl_DSMZ_unitig_0_quiver_consensus_2522847_2521372 or gnl_DSMZ_unitig_0_quiver_consensus_2972428_2973930 or gnl_DSMZ_unitig_0_quiver_consensus_3159363_3157924

3. 3-aminopropanal:NAD+ oxidoreductase, EC 1.2.1.19, 1.5.1.35
   2 H+ + NADH + beta-Alanine <=> H2O + NAD + 3-Aminopropanal  (cytosol)
   Genes: gnl_DSMZ_unitig_0_quiver_consensus_1029175_1030575 or gnl_DSMZ_unitig_0_quiver_consensus_1041506_1042924 or gnl_DSMZ_unitig_0_quiver_consensus_1611197_1609722 or gnl_DSMZ_unitig_0_quiver_consensus_2522847_2521372 or gnl_DSMZ_unitig_0_quiver_consensus_2972428_2973930 or gnl_DSMZ_unitig_0_quiver_consensus_3159363_3157924

4. D-Glyceraldehyde:NAD+ oxidoreductase, EC 1.2.1.3, 1.1.1.70
   H2O + NAD + D-Glyceraldehyde => 2 H+ + NADH + Glycerate  (cytosol)
   Genes: gnl_DSMZ_unitig_0_quiver_consensus_1029169_1030584 or gnl_DSMZ_unitig_0_quiver_consensus_1041506_1042924 or gnl_DSMZ_unitig_0_quiver_consensus_1611197_1609722 or gnl_DSMZ_unitig_0_quiver_consensus_2972428_2973930 or gnl_DSMZ_unitig_0_quiver_consensus_3159363_3157924

5. 4-Aminobutyraldehyde:NAD+ oxidoreductase, EC 1.2.1.3, 1.1.1.70
   H2O + NADP + 4-Aminobutanal => 2 H+ + NADPH + GABA  (cytosol)
   Genes: gnl_DSMZ_unitig_0_quiver_consensus_1029169_1030584 or gnl_DSMZ_unitig_0_quiver_consensus_1041506_1042924 or gnl_DSMZ_unitig_0_quiver_consensus_1611197_1609722 or gnl_DSMZ_unitig_0_quiver_consensus_2972428_2973930 or gnl_DSMZ_unitig_0_quiver_consensus_3159363_3157924

6. 4-aminobutanal:NAD+ 1-oxidoreductase, EC 1.2.1.19, 1.5.1.35
   H2O + NAD + 4-Aminobutanal => 2 H+ + NADH + GABA  (cytosol)
   Genes: gnl_DSMZ_unitig_0_quiver_consensus_1029175_1030575 or gnl_DSMZ_unitig_0_quiver_consensus_1041506_1042924 or gnl_DSMZ_unitig_0_quiver_consensus_1611197_1609722 or gnl_DSMZ_unitig_0_quiver_consensus_2972428_2973930 or gnl_DSMZ_unitig_0_quiver_consensus_3159363_3157924

7. Indole-3-acetaldehyde:NAD+ oxidoreductase, EC 1.2.1.3, 1.1.1.70
   H2O + NAD + Indoleacetaldehyde <=> 2 H+ + NADH + Indoleacetate  (cytosol)
   Genes: gnl_DSMZ_unitig_0_quiver_consensus_1029169_1030584 or gnl_DSMZ_unitig_0_quiver_consensus_1041506_1042924 or gnl_DSMZ_unitig_0_quiver_consensus_1611197_1609722 or gnl_DSMZ_unitig_0_quiver_consensus_2972428_2973930 or gnl_DSMZ_unitig_0_quiver_consensus_3159363_3157924

8. 2-Propyn-1-al:NAD+ oxidoreductase, EC 1.2.1.3, 1.1.1.70
   H2O + NAD + 2-Propyn-1-al <=> 2 H+ + NADH + Propynoate  (cytosol)
   Genes: gnl_DSMZ_unitig_0_quiver_consensus_1029169_1030584 or gnl_DSMZ_unitig_0_quiver_consensus_1041506_1042924 or gnl_DSMZ_unitig_0_quiver_consensus_1611197_1609722 or gnl_DSMZ_unitig_0_quiver_consensus_2972428_2973930 or gnl_DSMZ_unitig_0_quiver_consensus_3159363_3157924

9. D-Glucuronolactone:NAD+ oxidoreductase, EC 1.2.1.3, 1.1.1.70
   2 H2O + NAD + Glucurone => 3 H+ + NADH + D-Glucarate  (cytosol)
   Genes: gnl_DSMZ_unitig_0_quiver_consensus_1029169_1030584 or gnl_DSMZ_unitig_0_quiver_consensus_1041506_1042924 or gnl_DSMZ_unitig_0_quiver_consensus_1611197_1609722 or gnl_DSMZ_unitig_0_quiver_consensus_2972428_2973930 or gnl_DSMZ_unitig_0_quiver_consensus_3159363_3157924

10. 4-Trimethylammoniobutanal:NAD+ 1-oxidoreductase, EC 1.2.1.47
   H2O + NAD + 4-Trimethylammoniobutanal <=> 2 H+ + NADH + gamma-butyrobetaine  (cytosol)
   Genes: gnl_DSMZ_unitig_0_quiver_consensus_1029169_1030584 or gnl_DSMZ_unitig_0_quiver_consensus_1041464_1042942 or gnl_DSMZ_unitig_0_quiver_consensus_1611203_1609761 or gnl_DSMZ_unitig_0_quiver_consensus_2522823_2521333 or gnl_DSMZ_unitig_0_quiver_consensus_2972428_2973930 or gnl_DSMZ_unitig_0_quiver_consensus_3159330_3157921 or gnl_DSMZ_unitig_0_quiver_consensus_3275098_3273671

11. 3,4-Dihydroxyphenylacetaldehyde:NAD+ oxidoreductase, EC 1.2.1.29
   H2O + NAD + Protocatechuatealdehyde <=> 2 H+ + NADH + Homoprotocatechuate  (cytosol)
   Genes: gnl_DSMZ_unitig_0_quiver_consensus_1029169_1030602 or gnl_DSMZ_unitig_0_quiver_consensus_1041506_1042924 or gnl_DSMZ_unitig_0_quiver_consensus_1611197_1609722 or gnl_DSMZ_unitig_0_quiver_consensus_2522847_2521372 or gnl_DSMZ_unitig_0_quiver_consensus_2972428_2973930 or gnl_DSMZ_unitig_0_quiver_consensus_3159363_3157924

12. (S)-Methylmalonate semialdehyde:NAD+ oxidoreductase, EC 1.2.1.3, 1.1.1.70
   H2O + NAD + 3-Oxo-2-methylpropanoate <=> 2 H+ + NADH + Methylmalonate  (cytosol)
   Genes: gnl_DSMZ_unitig_0_quiver_consensus_1029169_1030584 or gnl_DSMZ_unitig_0_quiver_consensus_1041506_1042924 or gnl_DSMZ_unitig_0_quiver_consensus_1611197_1609722 or gnl_DSMZ_unitig_0_quiver_consensus_2972428_2973930 or gnl_DSMZ_unitig_0_quiver_consensus_3159363_3157924

13. Imidazole acetaldehyde:NAD+ oxidoreductase, EC 1.2.1.3, 1.1.1.70
   H2O + NAD + Imidazole acetaldehyde <=> 2 H+ + NADH + 4-Imidazoleacetate  (cytosol)
   Genes: gnl_DSMZ_unitig_0_quiver_consensus_1029169_1030584 or gnl_DSMZ_unitig_0_quiver_consensus_1041506_1042924 or gnl_DSMZ_unitig_0_quiver_consensus_1611197_1609722 or gnl_DSMZ_unitig_0_quiver_consensus_2972428_2973930 or gnl_DSMZ_unitig_0_quiver_consensus_3159363_3157924

14. 3alpha,7alpha-Dihydroxy-5beta-cholestan-26-al:NAD+ oxidoreductase, EC 1.2.1.3, 1.1.1.70
   H2O + NAD + 3alpha,7alpha-Dihydroxy-5beta-cholestan-26-al <=> 2 H+ + NADH + 3alpha,7alpha-Dihydroxy-5beta-cholestanate  (cytosol)
   Genes: gnl_DSMZ_unitig_0_quiver_consensus_1029169_1030584 or gnl_DSMZ_unitig_0_quiver_consensus_1041506_1042924 or gnl_DSMZ_unitig_0_quiver_consensus_1611197_1609722 or gnl_DSMZ_unitig_0_quiver_consensus_2972428_2973930 or gnl_DSMZ_unitig_0_quiver_consensus_3159363_3157924

15. 3,4-Dihydroxymandelaldehyde:NAD+ oxidoreductase, EC 1.2.1.5
   H2O + NAD + 3,4-Dihydroxymandelaldehyde <=> 2 H+ + NADH + Dihydroxymandelic acid  (cytosol)
   Genes: gnl_DSMZ_unitig_0_quiver_consensus_1029169_1030602 or gnl_DSMZ_unitig_0_quiver_consensus_1041506_1042924 or gnl_DSMZ_unitig_0_quiver_consensus_1611197_1609722 or gnl_DSMZ_unitig_0_quiver_consensus_2522847_2521372 or gnl_DSMZ_unitig_0_quiver_consensus_2972428_2973930 or gnl_DSMZ_unitig_0_quiver_consensus_3159363_3157924

16. 3-Methoxy-4-hydroxyphenylglycolaldehyde:NAD+ oxidoreductase, EC 1.2.1.5
   H2O + NAD + 3-Methoxy-4-hydroxyphenylglycolaldehyde <=> 2 H+ + NADH + Vanillylmandelic acid  (cytosol)
   Genes: gnl_DSMZ_unitig_0_quiver_consensus_1029169_1030602 or gnl_DSMZ_unitig_0_quiver_consensus_1041506_1042924 or gnl_DSMZ_unitig_0_quiver_consensus_1611197_1609722 or gnl_DSMZ_unitig_0_quiver_consensus_2522847_2521372 or gnl_DSMZ_unitig_0_quiver_consensus_2972428_2973930 or gnl_DSMZ_unitig_0_quiver_consensus_3159363_3157924

17. 5-Hydroxyindoleacetaldehyde:NAD+ oxidoreductase, EC 1.2.1.3, 1.1.1.70
   H2O + NAD + 5-Hydroxyindoleacetaldehyde <=> 2 H+ + NADH + 5-Hydroxyindoleacetate  (cytosol)
   Genes: gnl_DSMZ_unitig_0_quiver_consensus_1029169_1030584 or gnl_DSMZ_unitig_0_quiver_consensus_1041506_1042924 or gnl_DSMZ_unitig_0_quiver_consensus_1611197_1609722 or gnl_DSMZ_unitig_0_quiver_consensus_2972428_2973930 or gnl_DSMZ_unitig_0_quiver_consensus_3159363_3157924

18. N4-Acetylaminobutanal:NAD+ oxidoreductase, EC 1.2.1.3, 1.1.1.70
   H2O + NAD + N4-Acetylaminobutanal <=> 2 H+ + NADH + 4-Acetamidobutanoate  (cytosol)
   Genes: gnl_DSMZ_unitig_0_quiver_consensus_1029169_1030584 or gnl_DSMZ_unitig_0_quiver_consensus_1041506_1042924 or gnl_DSMZ_unitig_0_quiver_consensus_1611197_1609722 or gnl_DSMZ_unitig_0_quiver_consensus_2972428_2973930 or gnl_DSMZ_unitig_0_quiver_consensus_3159363_3157924

19. Chloroacetaldehyde:NAD+ oxidoreductase, EC 1.2.1.3, 1.1.1.70
   H2O + NAD + 2-Chloroethanal <=> 2 H+ + NADH + Chloroacetic acid  (cytosol)
   Genes: gnl_DSMZ_unitig_0_quiver_consensus_1029169_1030584 or gnl_DSMZ_unitig_0_quiver_consensus_1041506_1042924 or gnl_DSMZ_unitig_0_quiver_consensus_1611197_1609722 or gnl_DSMZ_unitig_0_quiver_consensus_2972428_2973930 or gnl_DSMZ_unitig_0_quiver_consensus_3159363_3157924

20. Aldehyde:NAD+ oxidoreductase, EC 1.2.1.3, 1.1.1.70
   H2O + NAD + Perillaldehyde <=> 2 H+ + NADH + Perillic acid  (cytosol)
   Genes: gnl_DSMZ_unitig_0_quiver_consensus_1029169_1030584 or gnl_DSMZ_unitig_0_quiver_consensus_1041506_1042924 or gnl_DSMZ_unitig_0_quiver_consensus_1611197_1609722 or gnl_DSMZ_unitig_0_quiver_consensus_2972428_2973930 or gnl_DSMZ_unitig_0_quiver_consensus_3159363_3157924

21. 1-octanal dehydrogenase (NAD+), EC 1.2.1.3, 1.1.1.70
   H2O + NAD + octanal <=> 2 H+ + NADH + octanoate  (cytosol)
   Genes: gnl_DSMZ_unitig_0_quiver_consensus_1029169_1030584 or gnl_DSMZ_unitig_0_quiver_consensus_1041506_1042924 or gnl_DSMZ_unitig_0_quiver_consensus_1611197_1609722 or gnl_DSMZ_unitig_0_quiver_consensus_2972428_2973930 or gnl_DSMZ_unitig_0_quiver_consensus_3159363_3157924

22. fatty aldehyde dehydrogenase, EC 1.2.1.3, 1.1.1.70
   H2O + NAD + 1-Octanal <=> 2 H+ + NADH + octanoate  (cytosol)
   Genes: gnl_DSMZ_unitig_0_quiver_consensus_1029169_1030584 or gnl_DSMZ_unitig_0_quiver_consensus_1041506_1042924 or gnl_DSMZ_unitig_0_quiver_consensus_1611197_1609722 or gnl_DSMZ_unitig_0_quiver_consensus_2972428_2973930 or gnl_DSMZ_unitig_0_quiver_consensus_3159363_3157924

23. 3-Butyn-1-al:NAD+ oxidoreductase, EC 1.2.1.3, 1.1.1.70
   H2O + NAD + 3-Butyn-1-al <=> 2 H+ + NADH + 3-Butynoate  (cytosol)
   Genes: gnl_DSMZ_unitig_0_quiver_consensus_1029169_1030584 or gnl_DSMZ_unitig_0_quiver_consensus_1041506_1042924 or gnl_DSMZ_unitig_0_quiver_consensus_1611197_1609722 or gnl_DSMZ_unitig_0_quiver_consensus_2972428_2973930 or gnl_DSMZ_unitig_0_quiver_consensus_3159363_3157924

Subsystem: limonene degradation IV (anaerobic)